One subsystem of Path2Models BMID000000140907, a genome-scale metabolic model of Pedobacter heparinus (strain ATCC 13125 / DSM 2366 / NCIB 9290): 6 reactions and 15 genes.
The model assigns no subsystems; reactions are grouped by the KEGG pathway of their KEGG reaction, so a group may be only a fragment of its pathway. Arrows are two-way because the pipeline did not curate directions.

reaction | equation | compartment | EC | gene rule | PMID
ATP:D-glucose 6-phosphotransferase | H(+) + beta-D-glucose 6-phosphate(2-) + ADP ⇌ ATP + D-glucopyranose | intracellular | 2.7.1.1, 2.7.1.2 | Phep_0679 or Phep_1042 or Phep_2823 | -
1D-myo-Inositol 3-phosphate phosphohydrolase | H2O + 1D-myo-inositol 3-phosphate(2-) ⇌ myo-inositol + phosphate | intracellular | 3.1.3.25 | Phep_2935 | -
dTDP-6-deoxy-L-talose:NADP+ 4-oxidoreductase | H(+) + dTDP-4-dehydro-6-deoxy-L-mannose(2-) + NADPH ⇌ NADP(+) + dTDP-6-deoxy-beta-L-mannose | intracellular | 1.1.1.133, 1.1.1.134 | Phep_3414 or Phep_3917 or MetaCyc_GHL9_3451_MONOMER or MetaCyc_GHL9_3968_MONOMER | -
dTDP-4-dehydro-6-deoxy-D-glucose 3,5-epimerase | dTDP-4-dehydro-6-deoxy-L-mannose(2-) ⇌ dTDP-4-dehydro-6-deoxy-alpha-D-glucose | intracellular | 5.1.3.13 | Phep_0361 or MetaCyc_GHL9_363_MONOMER | -
dTDPglucose 4,6-hydro-lyase | H2O + dTDP-4-dehydro-6-deoxy-alpha-D-glucose ⇌ dTDP-alpha-D-glucose | intracellular | 4.2.1.46 | Phep_3611 or Phep_3614 or MetaCyc_GHL9_3659_MONOMER | -
dTTP:alpha-D-glucose-1-phosphate thymidylyltransferase | H(+) + diphosphate(3-) + dTDP-alpha-D-glucose ⇌ H(+) + dTTP(3-) + alpha-D-glucose 1-phosphate(2-) | intracellular | 2.7.7.24, 2.7.7.33 | Phep_4022 or MetaCyc_GHL9_4073_MONOMER | -

Genes: Phep_0679, Phep_1042, Phep_2823, Phep_2935, Phep_3414, Phep_3917, MetaCyc_GHL9_3451_MONOMER, MetaCyc_GHL9_3968_MONOMER, Phep_0361, MetaCyc_GHL9_363_MONOMER, Phep_3611, Phep_3614, MetaCyc_GHL9_3659_MONOMER, Phep_4022, MetaCyc_GHL9_4073_MONOMER

Subsystem: Streptomycin biosynthesis